blankName (saracardoso/Metabolic_Models): Heme synthesis
Organism: Homo sapiens
4 reactions and 2 genes.

1. Protoporphyrinogen Oxidase, Mitochondrial (MAR01643), EC 1.3.3.4
   3 O2 + 2 protoporphyrinogen IX -> 6 H2O + 2 protoporphyrin  (mitochondria)
   Genes: PPOX
   Evidence: PMID 8771201 Closed in the default model.

2. Ferrochelatase, Mitochondrial (MAR01044), EC 4.99.1.1
   Fe2+ + protoporphyrin -> 2 H+ + heme  (mitochondria)
   Genes: FECH
   Evidence: PMID 7983009

3. Protoporphyrinogen Oxidase (Aerobic) (MAR11316)
   1.5 O2 + protoporphyrinogen IX -> 3 H2O + protoporphyrin  (cytosol)
   Evidence: PMID 21749716 Closed in the default model.

4. Ferrochelatase, Cytosol (MAR11406)
   Fe2+ + protoporphyrin -> 2 H+ + heme  (cytosol)
   Evidence: PMID 21749716

Genes: FECH, PPOX